# Polyketide sugar unit biosynthesis - Francisella philomiragia O#319-036
KEGG pathway fpm00523
Organism: Francisella philomiragia O#319-036 (Prokaryotes > Bacteria > other Gammaproteobacteria > Francisella)
Derived from the reference map by orthology, which does not show that the pathway is active here.
Class: Metabolism > Metabolism of terpenoids and polyketides

dTDP-L-Rha biosynthesis, Glc-1P => dTDP-L-Rha (module M00793, complete in this genome):
1) D-Glucose 1-phosphate => dTDP-glucose. dTTP + D-Glucose 1-phosphate <=> Diphosphate + dTDP-glucose (R02328, EC 2.7.7.24). Catalysed by glucose-1-phosphate thymidylyltransferase: rfbA (LA56_939).
2) dTDP-glucose => dTDP-4-oxo-6-deoxy-D-glucose. dTDP-glucose <=> dTDP-4-oxo-6-deoxy-D-glucose + H2O (R06513, EC 4.2.1.46). Catalysed by dTDP-glucose 4,6-dehydratase: rfbB (LA56_936).
3) dTDP-4-oxo-6-deoxy-D-glucose <=> dTDP-4-dehydro-beta-L-rhamnose (R06514, EC 5.1.3.13). Catalysed by dTDP-4-dehydrorhamnose 3,5-epimerase: rfbC (LA56_938).
4) dTDP-4-dehydro-beta-L-rhamnose => dTDP-L-rhamnose. dTDP-L-rhamnose + NADP+ <=> dTDP-4-dehydro-beta-L-rhamnose + NADPH + H+ (R02777, EC 1.1.1.133). Catalysed by dTDP-4-dehydrorhamnose reductase: rfbD (LA56_937).

Modules complete in this genome:
  dTDP-L-Rha biosynthesis, Glc-1P => dTDP-L-Rha (M00793)
